Cardiolipin Biosynthesis CL(a-13:0/18:2(9Z,11Z)/a-25:0/i-21:0) (SMP0043426, PW044330)

Organism: Homo sapiens
Category: Disease

Steps
1. NADH + Dihydroxyacetone phosphate + Hydrogen Ion => NAD + Glycerol 3-phosphate; catalysed by Glycerol-3-phosphate dehydrogenase [NAD(+)], cytoplasmic (GPD1)
2. Anteisotridecanoyl-CoA + Glycerol 3-phosphate => Coenzyme A + LPA(a-13:0/0:0); catalysed by Glycerol-3-phosphate acyltransferase 1, mitochondrial (GPAM)
3. LPA(a-13:0/0:0) + (9Z,11Z)-Octadecadienoyl-CoA => Coenzyme A + PA(a-13:0/18:2(9Z,11Z)); catalysed by 1-acyl-sn-glycerol-3-phosphate acyltransferase epsilon (AGPAT5)
4. Cytidine triphosphate + PA(a-13:0/18:2(9Z,11Z)) => CDP-DG(a-13:0/18:2(9Z,11Z)) + Pyrophosphate; catalysed by Phosphatidate cytidylyltransferase 2 (CDS2); EC 2.7.7.41
5. CDP-DG(a-13:0/18:2(9Z,11Z)) + Glycerol 3-phosphate => Cytidine monophosphate + PGP(a-13:0/18:2(9Z,11Z)); catalysed by CDP-diacylglycerol--glycerol-3-phosphate 3-phosphatidyltransferase, mitochondrial (PGS1); EC 2.7.8.5
6. Water + PGP(a-13:0/18:2(9Z,11Z)) => PG(a-13:0/18:2(9Z,11Z)) + Phosphate; catalysed by Phosphatidylglycerophosphatase and protein-tyrosine phosphatase 1 (PTPMT1)
7. PG(a-13:0/18:2(9Z,11Z)) + CDP-DG(a-25:0/i-21:0) => Cytidine monophosphate + CL(a-13:0/18:2(9Z,11Z)/a-25:0/i-21:0); catalysed by Cardiolipin synthase (CRLS1)

Linked pathways
Glycolysis via Dihydroxyacetone phosphate

Proteins
Phosphatidate cytidylyltransferase 2 (CDS2, O95674); Cardiolipin synthase (CRLS1, Q9UJA2); CDP-diacylglycerol--glycerol-3-phosphate 3-phosphatidyltransferase, mitochondrial (PGS1, Q32NB8); Glycerol-3-phosphate acyltransferase 1, mitochondrial (GPAM, Q9HCL2); Glycerol-3-phosphate dehydrogenase [NAD(+)], cytoplasmic (GPD1, P21695); Phosphatidylglycerophosphatase and protein-tyrosine phosphatase 1 (PTPMT1, Q8WUK0); 1-acyl-sn-glycerol-3-phosphate acyltransferase epsilon (AGPAT5, Q9NUQ2)

Metabolites
(9Z,11Z)-Octadecadienoyl-CoA; Anteisotridecanoyl-CoA; CDP-DG(a-13:0/18:2(9Z,11Z)); CDP-DG(a-25:0/i-21:0); CL(a-13:0/18:2(9Z,11Z)/a-25:0/i-21:0); Coenzyme A; Cytidine monophosphate; Cytidine triphosphate; Dihydroxyacetone phosphate; Glycerol 3-phosphate; Hydrogen Ion; LPA(a-13:0/0:0); NAD; NADH; PA(a-13:0/18:2(9Z,11Z)); PG(a-13:0/18:2(9Z,11Z)); PGP(a-13:0/18:2(9Z,11Z)); Phosphate; Pyrophosphate; Water

Description
Cardiolipin (CL) is an important component of the inner mitochondrial membrane where it constitutes about 20% of the total lipid composition. It is essential for the optimal function of numerous enzymes that are involved in mitochondrial energy metabolism. (Wikipedia) Cardiolipin biosynthesis occurs mainly in the mitochondria, but there also exists an alternative synthesis route for CDP-diacylglycerol that takes place in the endoplasmic reticulum. This second route may supplement this pathway. All membrane-localized enzymes are coloured dark green in the image. First, dihydroxyacetone phosphate (or glycerone phosphate) from glycolysis is used by the cytosolic enzyme glycerol-3-phosphate dehydrogenase [NAD(+)] to synthesize sn-glycerol 3-phosphate. Second, the mitochondrial outer membrane enzyme glycerol-3-phosphate acyltransferase esterifies an acyl-group to the sn-1 position of sn-glycerol 3-phosphate to form 1-acyl-sn-glycerol 3-phosphate (lysophosphatidic acid or LPA). Third, the enzyme 1-acyl-sn-glycerol-3-phosphate acyltransferase converts LPA into phosphatidic acid (PA or 1,2-diacyl-sn-glycerol 3-phosphate) by esterifying an acyl-group to the sn-2 position of the glycerol backbone. PA is then transferred to the inner mitochondrial membrane to continue cardiolipin synthesis. Fourth, magnesium-dependent phosphatidate cytidylyltransferase catalyzes the conversion of PA into CDP-diacylglycerol. Fifth, CDP-diacylglycerol--glycerol-3-phosphate 3-phosphatidyltransferase synthesizes phosphatidylglycerophosphate (PGP). Sixth, phosphatidylglycerophosphatase and protein-tyrosine phosphatase dephosphorylates PGP to form phosphatidylglycerol (PG). Last, cardiolipin synthase catalyzes the synthesis of cardiolipin by transferring a phosphatidyl group from a second CDP-diacylglycerol to PG. It requires a divalent metal cation cofactor. Newly synthesized cardiolipins undergo remodeling, a process carried out by the enzyme tafazzin. A mutated tafazzin gene disrupts this post-synthetic remodeling and causes Barth syndrome (BTHS), an X-linked human disease (PMID: 16973164). BTHS patients seem to lack acyl specificity and consequently, many potential cardiolipin species can exist (PMID: 16226238).

References
PMID 16678169, PMID 21173190, PMID 22409430, PMID 18238778, PMID 16460752, PMID 24549054, PMID 7772607, PMID 14702039, PMID 17974005